A KEGG organism pathway
Organism: Mycobacterium canettii CIPT 140010059 (Prokaryotes > Bacteria > Actinomycetota > Mycobacterium)
Derived from the reference map by orthology, which does not show that the pathway is active here.
Only part of this genome's gene assignments is listed here.

Reactions:
- dTDP-glucose => dTDP-4-oxo-6-deoxy-D-glucose. dTDP-glucose <=> dTDP-4-oxo-6-deoxy-D-glucose + H2O (R06513, EC 4.2.1.46). Catalysed by dTDP-glucose 4,6-dehydratase: rmlB (MCAN_34811), MCAN_38041.

The pathway described above: Biosynthesis of vancomycin group antibiotics - Mycobacterium canettii CIPT 140010059
KEGG pathway mce01055
Class: Metabolism > Metabolism of terpenoids and polyketides
